One subsystem of Path2Models BMID000000141769, a genome-scale metabolic model of Acetobacter pasteurianus IFO 3283-32: 13 reactions and 11 genes.
The model assigns no subsystems; reactions are grouped by the KEGG pathway of their KEGG reaction, so a group may be only a fragment of its pathway. Arrows are two-way because the pipeline did not curate directions.

- H(+) + D-glycero-beta-D-manno-heptose 1,7-bisphosphate + ADP <=> D-glycero-beta-D-manno-heptose 7-phosphate + ATP in the intracellular. ATP:D-glycero-beta-D-manno-heptose 7-phosphate 1-phosphotransferase (EC 2.7.1.167), encoded by APA32_06890.
- H(+) + D-glycero-beta-D-manno-heptose 1-phosphate + ATP <=> diphosphate(3-) + ADP-D-glycero-D-manno-heptose(2-) in the intracellular. ATP:D-glycero-beta-D-manno-heptose 1-phosphate adenylyltransferase (EC 2.7.7.70), encoded by APA32_06890.
- ADP-D-glycero-D-manno-heptose(2-) <=> ADP-L-glycero-beta-D-manno-heptose in the intracellular. ADP-D-glycero-D-manno-heptose 6-epimerase (EC 5.1.3.20), encoded by APA32_22980.
- H(+) + diphosphate(3-) + CMP-3-deoxy-D-manno-octulosonate <=> CTP(3-) + 3-deoxy-D-manno-octulosonate in the intracellular. CTP:3-deoxy-D-manno-octulosonate cytidylyltransferase (EC 2.7.7.38), encoded by APA32_11880.
- (KDO)2-(lauroyl)-lipid IVA + holo-[acyl-carrier protein] <=> a dodecanoyl-[acp] + (KDO)2-lipid IVA in the intracellular. R05146 (EC 2.3.1.-), encoded by APA32_11690.
- H(+) + CMP + (KDO)2-lipid IVA <=> (KDO)-lipid IVA + CMP-3-deoxy-D-manno-octulosonate in the intracellular. CMP-3-deoxy-D-manno-oct-2-ulosonate:(KDO)-lipid IVA 3-deoxy-D-manno-oct-2-ulosonate transferase (EC 2.4.99.13), encoded by APA32_11670.
- H(+) + (KDO)-lipid IVA + CMP <=> lipid IVA(4-) + CMP-3-deoxy-D-manno-octulosonate in the intracellular. CMP-3-deoxy-D-manno-oct-2-ulosonate:lipid IVA 3-deoxy-D-manno-oct-2-ulosonate transferase (EC 2.4.99.12), encoded by APA32_11670.
- H(+) + lipid IVA(4-) + ADP <=> lipid A disaccharide + ATP in the intracellular. ATP:2,3,2',3'-tetrakis(3-hydroxytetradecanoyl)-D-glucosaminyl-beta-D-1,6-glucosaminyl-alpha-phosphate 4-O'-phosphotransferase (EC 2.7.1.130), encoded by APA32_11680.
- H(+) + lipid A disaccharide + UDP <=> UDP-2,3-bis(3-hydroxytetradecanoyl)-D-glucosamine(2-) + lipid X(2-) in the intracellular. UDP-2,3-bis(3-hydroxytetradecanoyl)glucosamine:2,3-bis-(3-hydroxytetradecanoyl)-alpha-D-glucosaminyl-1-phosphate 2,3-bis(3-hydroxytetradecanoyl)-glucosaminyltransferase (EC 2.4.1.182), encoded by APA32_17390.
- UDP-2,3-bis(3-hydroxytetradecanoyl)-D-glucosamine(2-) + holo-[acyl-carrier protein] <=> (3R)-3-Hydroxytetradecanoyl-[acyl-carrier protein] + UDP-3-O-[(3R)-3-hydroxytetradecanoyl]-D-glucosamine(1-) in the intracellular. (3R)-3-hydroxymyristoyl-[acyl-carrier protein]:UDP-3-O-[(3R)-3-hydroxymyristoyl]-alpha-D-glucosamine N-acetyltransferase (EC 2.3.1.191), encoded by APA32_06580.
- UDP-3-O-[(3R)-3-hydroxytetradecanoyl]-N-acetyl-alpha-D-glucosamine + holo-[acyl-carrier protein] <=> (3R)-3-Hydroxytetradecanoyl-[acyl-carrier protein] + UDP-N-acetyl-alpha-D-glucosamine(2-) in the intracellular. (R)-3-Hydroxytetradecanoly-[acyl-carrier-protein]:UDP-N-acetyl-glucosamine 3-O-(3-hydroxytetradecanoyl)transferase (EC 2.3.1.129), encoded by APA32_06600.
- H2O + UDP-3-O-[(3R)-3-hydroxytetradecanoyl]-N-acetyl-alpha-D-glucosamine <=> UDP-3-O-[(3R)-3-hydroxytetradecanoyl]-D-glucosamine(1-) + acetate in the intracellular. UDP-3-O-[(3R)-3-hydroxymyristoyl]-N-acetylglucosamine amidohydrolase (EC 3.5.1.108), encoded by APA32_19060.
- D-arabinose 5-phosphate + H2O + phosphoenolpyruvate <=> 8-phosphonato-3-deoxy-D-manno-oct-2-ulosonate(3-) + phosphate in the intracellular. phosphoenolpyruvate:D-arabinose-5-phosphate C-(1-carboxyvinyl)transferase (phosphate-hydrolysing, 2-carboxy-2-oxoethyl-forming) (EC 2.5.1.55, 4.1.2.16), encoded by APA32_12280.

Genes: APA32_11880, APA32_11680, APA32_17390, APA32_06890, APA32_11690, APA32_11670, APA32_22980, APA32_12280, APA32_06580, APA32_19060, APA32_06600

Subsystem: Lipopolysaccharide biosynthesis